One subsystem of 2807625.3 (emmamglass/PATHGENN), a genome-scale metabolic model of Staphylococcus sp. SM3655: 5 reactions and 7 genes.
The model file names no subsystems; reactions are grouped by the subsystem or pathway that their identifiers have in BiGG, VMH, KEGG or MetaCyc, so a group may be only a fragment of its pathway.
Gene identifiers with a prefix, such as sam:MW1861, appear to be sequence matches in KEGG and can belong to other species.

reaction | equation | compartment | EC | gene rule | PMID
3-aminopropanal:NAD+ oxidoreductase | 3-Aminopropanal + H2O + NAD <-> beta-Alanine + NADH + 2 H+ | cytosol | 1.2.1.-, 1.2.1.19, 1.2.1.3 | sam:MW1861 or sam:MW2046 or sau:SA0162 | -
3-Aminopropanoate:2-oxoglutarate aminotransferase | 2-Oxoglutarate + beta-Alanine <-> 3-Oxopropanoate + L-Glutamate | cytosol | 2.6.1.19, 2.6.1.55 | sac:SACOL2620 | -
Pantoate:Beta-Alanine Ligase (Amp-Forming) | ATP + beta-Alanine + Pantoate -> PPi + AMP + 2 H+ + PAN | cytosol | 6.3.2.1 | sam:MW2517 | -
L-Aspartate 1-Carboxy-Lyase (Beta-Alanine-Forming) | L-Aspartate + H+ -> beta-Alanine + CO2 | cytosol | 4.1.1.11, 4.1.1.15 | sah:SaurJH1_2673 | -
3-Hydroxypropionyl-CoA hydro-lyase | 3-Hydroxypropanoyl-CoA <-> Acrylyl-CoA + H2O | cytosol | 4.2.1.116, 4.2.1.17 | dex:HWD60_13890 | -

Subsystem: beta-Alanine metabolism